One subsystem of miBC2022_Adlercreutzia_agrestimuris_DSM109821-draft (thh32/MiMiC2), a genome-scale metabolic model of an organism or community that the file does not name: 4 reactions and 1 gene.

- NAD + Lithocholate <=> H+ + NADH + 3-Oxo-5beta-cholanate in the cytosol. 3alpha-Hydroxy-5beta-cholanate:NAD+ oxidoreductase (EC 1.1.1.52), encoded by NODE_4_length_266613_cov_517.360375_109518_111287. KEGG R04139; MetaNetX MNXR108682.
- NAD + Cholate <=> H+ + NADH + (5beta,7alpha,12alpha)-7,12-dihydroxy-3-oxocholan-24-oate in the cytosol. 3,7,12-trioxo-5beta-cholanate dehydrogenase (EC 1.1.1.52), encoded by NODE_4_length_266613_cov_517.360375_109518_111287.
- NAD + Deoxycholate <=> H+ + NADH + (5beta,12alpha)-12-hydroxy-3-oxocholan-24-oate in the cytosol. rxn45097_c0 (EC 1.1.1.52), encoded by NODE_4_length_266613_cov_517.360375_109518_111287.
- NAD [cytosol] + Cholate [extracellular space] <=> H+ [cytosol] + NADH [cytosol] + (5beta,7alpha,12alpha)-7,12-dihydroxy-3-oxocholan-24-oate [extracellular space]. 3-alpha hydroxysteroid dehydrogenase, NAD+ dependent (EC 1.1.1.52), encoded by NODE_4_length_266613_cov_517.360375_109518_111287.

Subsystem: bile acid 7alpha-dehydroxylation